# De Novo Triacylglycerol Biosynthesis TG(20:3(8Z,11Z,14Z)/20:4(8Z,11Z,14Z,17Z)/20:5(5Z,8Z,11Z,14Z,17Z)) (SMP0091996, PW093017)

Organism: Rattus norvegicus
Category: Metabolic

## Description
A triglyceride (TG, triacylglycerol, TAG, or triacylglyceride) is an ester derived from glycerol and three fatty acids. Triglycerides are the main constituents of body fat in humans and other animals, as well as vegetable fat. They are also present in the blood to enable the bidirectional transference of adipose fat and blood glucose from the liver, and are a major component of human skin oils (Wikipedia). De novo biosynthesis of triglycerides is also known as the phosphatidic acid pathway, and it is mainly associated with the liver and adipose tissue. All membrane-localized enzymes are coloured dark green in the image. First, dihydroxyacetone phosphate (or glycerone phosphate) from glycolysis is used by the cytosolic enzyme glycerol-3-phosphate dehydrogenase [NAD(+)] to synthesize sn-glycerol 3-phosphate. Second, the mitochondrial outer membrane enzyme glycerol-3-phosphate acyltransferase esterifies an acyl-group to the sn-1 position of sn-glycerol 3-phosphate to form 1-acyl-sn-glycerol 3-phosphate (lysophosphatidic acid or LPA). The next three steps are localized to the endoplasmic reticulum membrane. The enzyme 1-acyl-sn-glycerol-3-phosphate acyltransferase converts LPA into phosphatidic acid (1,2-diacyl-sn-glycerol 3-phosphate) by esterifying an acyl-group to the sn-2 position of the glycerol backbone. Next, magnesium-dependent phosphatidate phosphatase catalyzes the conversion of phosphatidic acid into diacylglycerol. Last, the enzyme diacylglycerol O-acyltransferase synthesizes triacylglycerol from diacylglycerol and a fatty acyl-CoA.

## Proteins
Glycerol-3-phosphate dehydrogenase [NAD(+)] (Gpd1l, D3ZAP9); Glycerol-3-phosphate acyltransferase 2, mitochondrial (Gpat2, D3ZI76); 1-acylglycerol-3-phosphate O-acyltransferase 1; Lipin 2; Diacylglycerol O-acyltransferase 1 (Dgat1, Q9ERM3)

## Metabolites
Coenzyme A; DG(20:3(8Z,11Z,14Z)/20:4(8Z,11Z,14Z,17Z)/0:0); Dihomo-gamma-Linolenoyl-CoA; Dihydroxyacetone phosphate; Eicosapentaenoyl-CoA; Eicosatetraenoyl-CoA; Glycerol 3-phosphate; Hydrogen Ion; LPA(20:3(8Z,11Z,14Z)/0:0); NAD; NADH; PA(20:3(8Z,11Z,14Z)/20:4(8Z,11Z,14Z,17Z)); Phosphate; TG(20:3(8Z,11Z,14Z)/20:4(8Z,11Z,14Z,17Z)/20:5(5Z,8Z,11Z,14Z,17Z)); Water

## Steps
1. NADH + Dihydroxyacetone phosphate + Hydrogen Ion => NAD + Glycerol 3-phosphate; catalyst: Glycerol-3-phosphate dehydrogenase [NAD(+)], cytoplasmic (Gpd1l)
2. Dihomo-gamma-Linolenoyl-CoA + Glycerol 3-phosphate => Coenzyme A + LPA(20:3(8Z,11Z,14Z)/0:0); catalyst: Glycerol-3-phosphate acyltransferase 2, mitochondrial (Gpat2)
3. Transport: LPA(20:3(8Z,11Z,14Z)/0:0) [Mitochondrial Outer Membrane] => LPA(20:3(8Z,11Z,14Z)/0:0) [Endoplasmic Reticulum Membrane]
4. Eicosatetraenoyl-CoA + LPA(20:3(8Z,11Z,14Z)/0:0) => Coenzyme A + PA(20:3(8Z,11Z,14Z)/20:4(8Z,11Z,14Z,17Z)); catalyst: 1-acylglycerol-3-phosphate O-acyltransferase 1
5. Water + PA(20:3(8Z,11Z,14Z)/20:4(8Z,11Z,14Z,17Z)) => DG(20:3(8Z,11Z,14Z)/20:4(8Z,11Z,14Z,17Z)/0:0) + Phosphate; catalyst: Lipin 2
6. DG(20:3(8Z,11Z,14Z)/20:4(8Z,11Z,14Z,17Z)/0:0) + Eicosapentaenoyl-CoA => Coenzyme A + TG(20:3(8Z,11Z,14Z)/20:4(8Z,11Z,14Z,17Z)/20:5(5Z,8Z,11Z,14Z,17Z)); catalyst: Diacylglycerol O-acyltransferase (Dgat1)

## Linked pathways
Glycolysis via Dihydroxyacetone phosphate